A KEGG organism pathway
Organism: Hydrogenophaga sp. ANAO-22 (Prokaryotes > Bacteria > Betaproteobacteria > Hydrogenophaga)
Genes are placed on KEGG's reference pathway by orthology. The organism may not use every step.

Reactions
  Palmitoyl-CoA => Hexadecanoic acid. Palmitoyl-CoA + H2O <=> CoA + Hexadecanoic acid (R01274, EC 3.1.2.2, 3.1.2.20, 3.1.2.-). Catalysed by acyl-CoA thioesterase I: ABSY19_01370; acyl-CoA thioesterase II: ABSY19_00495; acyl-CoA thioesterase: ABSY19_18500.
  Stearoyl-CoA => Oleoyl-CoA. Stearoyl-CoA + 2 Ferrocytochrome b5 + Oxygen + 2 H+ <=> Oleoyl-CoA + 2 Ferricytochrome b5 + 2 H2O (R02222, EC 1.14.19.1). Catalysed by stearoyl-CoA desaturase (Delta-9 desaturase): ABSY19_19915.
  Palmitoyl-CoA => Palmitoleoyl-CoA. Palmitoyl-CoA + 2 Ferrocytochrome b5 + Oxygen + 2 H+ <=> Palmitoleoyl-CoA + 2 Ferricytochrome b5 + 2 H2O (R12173, EC 1.14.19.1). Catalysed by stearoyl-CoA desaturase (Delta-9 desaturase): ABSY19_19915.

Other genes on the map
  ABSY19_00790

Name of this pathway: Biosynthesis of unsaturated fatty acids - Hydrogenophaga sp. ANAO-22
KEGG pathway hyda01040
Class: Metabolism > Lipid metabolism
